1450520.3 (emmamglass/ProbioticsAndWomensHealth): One carbon pool by folate
Organism: Corynebacterium diphtheriae bv. mitis str. ISS 3319
15 reactions and 14 genes.
The model file names no subsystems; reactions are grouped by the subsystem or pathway that their identifiers have in BiGG, VMH, KEGG or MetaCyc, so a group may be only a fragment of its pathway.
The model names genes by KEGG entries, such as nio:NITINOP_1918. These are probably homologs, not this organism's own genes.

- 5-Formyltetrahydrofolate + H+ -> 5-10-Methenyltetrahydrofolate + H2O in the cytosol. RXN-6321 (EC 2.1.2.10), encoded by nio:NITINOP_1918.
- H+ + 10-Formyltetrahydrofolate <-> H2O + 5-10-Methenyltetrahydrofolate in the cytosol. Methenyltetrahydrofolate Cyclohydrolase (EC 3.5.4.9), encoded by cdb:CDBH8_0576.
- NADPH + 5-10-Methenyltetrahydrofolate <-> NADP + 5-10-Methylenetetrahydrofolate in the cytosol. Methylenetetrahydrofolate Dehydrogenase (Nadp+) (EC 1.5.1.5), encoded by cdb:CDBH8_0576.
- NADH + H+ + 5-10-Methylenetetrahydrofolate <-> NAD + 5-Methyltetrahydrofolate in the cytosol. 5-Methyltetrahydrofolate:Nad+ Oxidoreductase (EC 1.5.1.20), encoded by bbar:RHAL1_02630 or cdi:DIP1611.
- NADPH + H+ + 5-10-Methylenetetrahydrofolate <-> NADP + 5-Methyltetrahydrofolate in the cytosol. 5,10-methylenetetrahydrofolate reductase (FADH)-(NADP) (EC 1.5.1.20), encoded by bbar:RHAL1_02630 or cdi:DIP1611.
- N-Formyl-GAR + 2 H+ + Tetrahydrofolate <-> GAR + H2O + 5-10-Methenyltetrahydrofolate in the cytosol. N2-Formyl-N1-(5-phospho-D-ribosyl)glycinamide formyltransferase (EC 2.1.2.2), encoded by cds:CDC7B_0759 or cds:CDC7B_2008.
- ATP + 5-Formyltetrahydrofolate -> ADP + Phosphate + 5-10-Methenyltetrahydrofolate in the cytosol. 5-Formyltetrahydrofolate Cyclo-Ligase (EC 6.3.3.2), encoded by thep:DYI95_002260 or cds:CDC7B_0781.
- ATP + Formate + Tetrahydrofolate <-> ADP + Phosphate + 10-Formyltetrahydrofolate in the cytosol. Formate--Tetrahydrofolate Ligase (EC 6.3.4.3), encoded by cds:CDC7B_1247 or asac:ATHSA_0965.
- L-Methionyl-tRNA + 10-Formyltetrahydrofolate <-> N-Formylmethionyl-tRNA + H+ + Tetrahydrofolate in the cytosol. 10-Formyltetrahydrofolate:L-methionyl-tRNA N-formyltransferase (EC 2.1.2.9), encoded by cdp:CD241_1252 or tmr:Tmar_0918 or thef:E1B22_08265.
- Folate + 2 NADPH + 2 H+ <-> 2 NADP + Tetrahydrofolate in the cytosol. 5,6,7,8-Tetrahydrofolate:Nadp+ Oxidoreductase (EC 1.5.1.3), encoded by cdh:CDB402_0711.
- NADP + Tetrahydrofolate <-> NADPH + H+ + Dihydrofolate in the cytosol. 5,6,7,8-tetrahydrofolate:NADP+ oxidoreductase (EC 1.5.1.3), encoded by cdh:CDB402_0711.
- NAD + Dihydrofolate <-> NADH + H+ + Folate in the cytosol. Dihydrofolate:NAD+ oxidoreductase (EC 1.5.1.3), encoded by cdh:CDB402_0711.
- 2 NAD + Tetrahydrofolate <-> 2 NADH + 2 H+ + Folate in the cytosol. 5,6,7,8-Tetrahydrofolate:NAD+ oxidoreductase (EC 1.5.1.3), encoded by cdh:CDB402_0711.
- NADP + Dihydrofolate <-> NADPH + H+ + Folate in the cytosol. Dihydrofolate:NADP+ oxidoreductase (EC 1.5.1.3), encoded by cdh:CDB402_0711.
- NADH + H+ + Dihydrofolate <-> NAD + Tetrahydrofolate in the cytosol. 5,6,7,8-Tetrahydrofolate:NAD+ oxidoreductase (EC 1.5.1.3), encoded by cdh:CDB402_0711.